O-Antigen nucleotide sugar biosynthesis - Borreliella burgdorferi N40
KEGG pathway bbn00541
Organism: Borreliella burgdorferi N40 (Prokaryotes > Bacteria > Spirochaetota > Borreliella)
The steps and any description are KEGG's general ones. This genome's genes are matched to them by orthology.
Class: Metabolism > Glycan biosynthesis and metabolism

[Reactions]
* D-Glucose 1-phosphate <=> UDP-glucose. UTP + D-Glucose 1-phosphate <=> Diphosphate + UDP-glucose (R00289, EC 2.7.7.9). Catalysed by UTP--glucose-1-phosphate uridylyltransferase: galU (BbuN40_0207).

[Other genes on the map]
* BbuN40_0444: WbnF [K08679; EC 5.1.3.6]
* manA (BbuN40_0407): mannose-6-phosphate isomerase, class I [K01809; EC 5.3.1.8]
* BbuN40_0835: phosphomannomutase [K01840; EC 5.4.2.8]
